Pathway: Peroxisome - Cobetia sp. D5
KEGG pathway cobd04146
Organism: Cobetia sp. D5 (Prokaryotes > Bacteria > other Gammaproteobacteria > Cobetia)
Genes are placed on KEGG's reference pathway by orthology. The organism may not use every step.
Only part of this genome's gene assignments is listed here.
Class: Cellular Processes > Transport and catabolism

[Genes]
  icd (U0O11_13780): isocitrate dehydrogenase [K00031; EC 1.1.1.42]
  U0O11_09205: malonyl-CoA decarboxylase [K01578; EC 4.1.1.9]
  nudC (U0O11_07750): NAD+ diphosphatase [K03426; EC 3.6.1.22]
  sodC (U0O11_17010): superoxide dismutase, Cu-Zn family [K04565; EC 1.15.1.1]
